A KEGG organism pathway
Organism: Acinetobacter sp. AS23 (Prokaryotes > Bacteria > other Gammaproteobacteria > Acinetobacter)
Projected from a reference pathway through KEGG orthologs, so not all of it need apply to this organism.
Only part of this genome's gene assignments is listed here.

Reactions
Glycine => Ammonia. Glycine + Tetrahydrofolate + NAD+ <=> 5,10-Methylenetetrahydrofolate + Ammonia + CO2 + NADH + H+ (R01221, EC 1.4.1.27). Catalysed by dihydrolipoyl dehydrogenase: K6I41_02670; glycine cleavage system H protein: gcvH (K6I41_10450).
Acetyl-CoA + Oxaloacetate <=> Citrate. Citrate + CoA <=> Acetyl-CoA + H2O + Oxaloacetate (R00351, EC 2.3.3.1, 2.3.3.5). Catalysed by citrate synthase: gltA (K6I41_03875); 2-methylcitrate synthase: prpC (K6I41_18550).
D-Glycerate => 2-Phospho-D-glycerate. D-Glycerate + ATP <=> 2-Phospho-D-glycerate + ADP (R08572, EC 2.7.1.165). Catalysed by glycerate 2-kinase: K6I41_04250.
(R,R)-Tartaric acid <=> Oxaloacetate. (R,R)-Tartaric acid <=> Oxaloacetate + H2O (R00339, EC 4.2.1.32). Catalysed by L(+)-tartrate dehydratase alpha subunit: ttdA (K6I41_13160).
4-Hydroxy-2-oxoglutarate <=> Pyruvate + Glyoxylate (R00470, EC 4.1.3.42). Catalysed by 2-dehydro-3-deoxyphosphogluconate aldolase / (4S)-4-hydroxy-2-oxoglutarate aldolase: eda (K6I41_16515).
N-Formylderivatives => Formate. 10-Formyltetrahydrofolate + H2O <=> Formate + Tetrahydrofolate (R00944, EC 3.5.1.10). Catalysed by formyltetrahydrofolate deformylase: purU (K6I41_16690).

This pathway is Glyoxylate and dicarboxylate metabolism - Acinetobacter sp. AS23.
KEGG pathway aasz00630
Class: Metabolism > Carbohydrate metabolism

Modules complete in this genome
Glyoxylate cycle (M00012)
